Glycine, serine and threonine metabolism in Homo sapiens
Subsystem of blankName (saracardoso/Metabolic_Models), a genome-scale metabolic model of Homo sapiens. It holds 63 reactions and 50 genes.

1. MAR00457, EC 2.7.1.31
   ATP + glycerate -> 3-phospho-D-glycerate + ADP + H+  (cytosol)
   Genes: GLYCTK
   Evidence: PMID 16753811, 216417, 2537226, 6252205

2. MAR03839, EC 1.1.1.95
   3-phospho-D-glycerate + NAD+ <-> 3-phosphonooxypyruvate + H+ + NADH  (cytosol)
   Genes: PHGDH or UBAC2
   Evidence: PMID 14645240

3. MAR03841, EC 2.6.1.52
   3-phosphonooxypyruvate + glutamate <-> 3-phosphoserine + AKG  (cytosol)
   Genes: PSAT1
   Evidence: PMID 12633500, 6089514

4. MAR03843, EC 3.1.3.3
   3-phosphoserine + H2O -> Pi + serine  (cytosol)
   Genes: VPS29 or PSPH
   Evidence: PMID 4307821 Closed in the default model.

5. MAR03845, EC 2.1.2.1
   serine + THF <-> 5,10-methylene-THF + glycine + H2O  (cytosol)
   Genes: SHMT1
   Evidence: PMID 10762066, 6821365, 8505317

6. MAR03901, EC 2.1.1.20
   glycine + SAM -> H+ + SAH + sarcosine  (cytosol)
   Genes: GNMT
   Evidence: PMID 9597750 Closed in the default model.

7. MAR04700, EC 1.5.8.4
   formaldehyde + H+ + NADPH + sarcosine <-> dimethylglycine + H2O + NADP+  (cytosol)
   Genes: PDPR or DMGDH

8. MAR04582, EC 2.1.4.1
   arginine + glycine -> guanidinoacetate + ornithine  (cytosol)
   Genes: GATM
   Evidence: PMID 15465786, 9148748 Closed in the default model.

9. Formation of Hexanoyl-Glycine, EC 2.3.1.13
   glycine + hexanoyl-CoA -> CoA + H+ + Hexanoyl-Glycine  (cytosol)
   Genes: GLYAT
   Evidence: PMID 500826, 8283379, 22133302, 8725270 Closed in the default model.

10. Formation of Suberyl-Glycine, EC 2.3.1.13
   glycine + Suberyl Coenzyme A -> CoA + H+ + Suberyl-Glycine  (cytosol)
   Genes: GLYAT
   Evidence: PMID 2775902, 947635 Closed in the default model.

11. MAR03883, EC 4.3.1.17, 4.3.1.19
   serine -> H+ + NH3 + pyruvate  (cytosol)
   Genes: SDS or SDSL or SRR
   Evidence: PMID 4433562 Closed in the default model.

12. MAR04198, EC 2.6.1.51
   pyruvate + serine -> alanine + hydroxypyruvate  (cytosol)
   Genes: AGXT
   Evidence: PMID 10347152, 6469715

13. MAR04200, EC 4.3.1.17, 4.3.1.19
   serine -> dehydroalanine + H2O  (cytosol)
   Genes: SDS or SDSL or SRR
   Evidence: PMID 4433562 Closed in the default model.

14. MAR03974, EC 4.3.1.17, 4.3.1.19
   dehydroalanine + H2O -> H+ + NH3 + pyruvate  (cytosol)
   Genes: SDS or SDSL or SRR
   Evidence: PMID 15618015, 4156834 Closed in the default model.

15. MAR00460, EC 2.7.1.31
   ATP + glycerate -> 3-phospho-D-glycerate + ADP + H+  (mitochondria)
   Genes: GLYCTK
   Evidence: PMID 16753811, 216417, 2537226, 6252205

16. MAR03750, EC 2.3.1.13
   CoA + H+ + isobutyrylglycine <-> glycine + isobutyryl-CoA  (mitochondria)
   Genes: GLYAT or GLYATL2 or GLYATL1
   Evidence: PMID 3707752

17. MAR03771, EC 2.3.1.13
   CoA + H+ + isovalerylglycine <-> glycine + isovaleryl-CoA  (mitochondria)
   Genes: GLYAT or GLYATL2 or GLYATL1
   Evidence: PMID 3707752

18. MAR03782, EC 2.3.1.13
   2-methylbutyryl-CoA + glycine -> 2-methylbutyrylglycine + CoA + H+  (mitochondria)
   Genes: GLYAT or GLYATL2 or GLYATL1
   Evidence: PMID 3707752 Closed in the default model.

19. MAR03847, EC 2.3.1.29
   CoA + L-2-amino-3-oxobutanoic acid <-> acetyl-CoA + glycine  (mitochondria)
   Genes: GCAT

20. Acetylation of Glycine
   acetyl-CoA + glycine -> CoA + H+ + Acetyl-Glycine  (mitochondria)
   Evidence: PMID 24816252

21. Acetylation of Threonine
   acetyl-CoA + threonine -> CoA + H+ + Acetyl-Threonine  (mitochondria)
   Evidence: PMID 24816252 Closed in the default model.

22. Acetylation of Homoserine
   acetyl-CoA + homoserine -> CoA + H+ + Acetylhomoserine  (mitochondria)
   Evidence: PMID 24816252 Closed in the default model.

23. MAR03939, EC 2.3.1.37
   2-amino-3-oxoadipate + CoA <-> glycine + succinyl-CoA  (mitochondria)
   Genes: ALAS1 or ALAS2 or CPNE7
   Evidence: PMID 7592562

24. MAR04742, EC 2.3.1.37
   glycine + H+ + succinyl-CoA -> 5-aminolevulinate + CO2 + CoA  (mitochondria)
   Genes: ALAS1 or ALAS2 or CPNE7
   Evidence: PMID 7592562

25. MAR04792, EC 2.1.2.1
   5,10-methylene-THF + glycine + H2O <-> serine + THF  (mitochondria)
   Genes: SHMT2
   Evidence: PMID 10762066, 6821365, 8505317

26. MAR08434, EC 1.8.1.4, 2.1.2.10
   S-aminomethyldihydrolipoamide + THF -> 5,10-methylene-THF + dihydrolipoamide + H+ + NH3  (mitochondria)
   Genes: DLD and GCSH and AMT and GLDC

27. MAR06409, EC 1.8.1.4, 2.1.2.10
   H+ + lipoamide + NADH <-> dihydrolipoamide + NAD+  (mitochondria)
   Genes: DLD and GCSH and AMT and GLDC
   Evidence: PMID 2643922

28. MAR08436, EC 1.8.1.4, 2.1.2.10
   S-aminomethyldihydrolipoylprotein + THF -> 5,10-methylene-THF + dihydrolipoylprotein + H+ + NH3  (mitochondria)
   Genes: DLD and GCSH and AMT and GLDC

29. MAR08437, EC 1.8.1.4, 2.1.2.10
   H+ + lipoylprotein + NADH <-> dihydrolipoylprotein + NAD+  (mitochondria)
   Genes: DLD and GCSH and AMT and GLDC

30. MAR08433, EC 1.8.1.4, 2.1.2.10
   glycine + H+ + lipoamide -> CO2 + S-aminomethyldihydrolipoamide  (mitochondria)
   Genes: DLD and GCSH and AMT and GLDC

31. MAR08435, EC 1.4.4.2
   glycine + H+ + lipoylprotein -> CO2 + S-aminomethyldihydrolipoylprotein  (mitochondria)
   Genes: DLD and GCSH and AMT and GLDC

32. Formation of Propionyl-Glycine, EC 2.3.1.13
   glycine + propanoyl-CoA -> CoA + H+ + Propionyl-Glycine  (mitochondria)
   Genes: GLYAT Closed in the default model.

33. Formation of Tiglylglycine, EC 2.3.1.13
   glycine + tiglyl-CoA -> CoA + H+ + Tiglyl Glycine  (mitochondria)
   Genes: GLYAT Closed in the default model.

34. MAR03770, EC 1.3.8.5
   3-methylcrotonyl-CoA + FADH2 <-> FAD + isovaleryl-CoA  (mitochondria)
   Genes: ACADSB

35. MAR03752, EC 1.3.8.5
   FADH2 + methacrylyl-CoA <-> FAD + isobutyryl-CoA  (mitochondria)
   Genes: ACADSB

36. MAR03772, EC 2.3.1.13
   3-methylcrotonoylglycine + CoA + H+ -> 3-methylcrotonyl-CoA + glycine  (mitochondria)
   Genes: GLYAT or GLYATL2 or GLYATL1
   Evidence: PMID 657530, 11406611 Closed in the default model.

37. MAR03784, EC 1.3.8.5
   2-methylbutyryl-CoA + FAD <-> FADH2 + tiglyl-CoA  (mitochondria)
   Genes: ACADSB

38. MAR03849, EC 1.5.3.1, 1.5.99.1
   H2O + O2 + sarcosine -> formaldehyde + glycine + H2O2  (peroxisome)
   Genes: SARDH or PIPOX Closed in the default model.

39. MAR04789, EC 1.4.3.3
   glycine + H2O + O2 -> glyoxalate + H+ + H2O2 + NH3  (peroxisome)
   Genes: DAO Closed in the default model.

40. MAR04791, EC 2.6.1.44
   alanine + glyoxalate -> glycine + pyruvate  (peroxisome)
   Genes: AGXT Closed in the default model.

41. MAR04467, EC 2.6.1.51
   pyruvate + serine -> alanine + hydroxypyruvate  (peroxisome)
   Genes: AGXT Closed in the default model.

42. MAR03852, EC 1.4.3.21
   aminoacetone + H2O + O2 -> H+ + H2O2 + methylglyoxal + NH3  (cytosol)
   Genes: AOC3 Closed in the default model.

43. MAR03856, EC 1.1.1.79, 1.1.1.81
   H+ + methylglyoxal + NADH -> D-lactaldehyde + NAD+  (cytosol)
   Genes: GRHPR

44. MAR03860
   H+ + L-2-amino-3-oxobutanoic acid -> aminoacetone + CO2  (mitochondria)

45. MAR04199, EC 3.5.1.14
   H2O + N-acetyl-L-alanine -> acetate + alanine  (cytosol)
   Genes: ABHD14A-ACY1 or ACY1
   Evidence: PMID 9518469 Closed in the default model.

46. MAR04584, EC 2.7.3.2
   ATP + creatine <-> ADP + creatine-phosphate + H+  (cytosol)
   Genes: CKM or CKMT2 or CKB or CKMT1A or CKMT1B

47. MAR04696, EC 1.1.99.1
   choline + NAD+ -> betaine_aldehyde + H+ + NADH  (cytosol)
   Genes: CHDH

48. MAR04697, EC 1.2.1.8
   betaine_aldehyde + H2O + NAD+ -> betaine + 2 H+ + NADH  (cytosol)
   Genes: ALDH7A1
   Evidence: PMID 10505788, 7646513 Closed in the default model.

49. MAR04699, EC 2.1.1.5
   betaine + homocysteine -> dimethylglycine + methionine  (cytosol)
   Genes: BHMT2 or BHMT Closed in the default model.

50. MAR04698, EC 1.2.1.8
   betaine_aldehyde + H2O + NADP+ -> betaine + 2 H+ + NADPH  (cytosol)
   Genes: ALDH7A1
   Evidence: PMID 10505788, 7646513

51. MAR04788, EC 2.6.1.44
   alanine + glyoxalate -> glycine + pyruvate  (mitochondria)
   Genes: AGXT2 or AGXT Closed in the default model.

52. MAR08439, EC 1.5.8.4
   dimethylglycine + FAD + H2O -> FADH2 + formaldehyde + sarcosine  (mitochondria)
   Genes: DMGDH Closed in the default model.

53. MAR08441, EC 1.1.99.1
   choline + FAD -> betaine_aldehyde + FADH2  (mitochondria)
   Genes: CHDH Closed in the default model.

54. MAR08440, EC 1.2.1.8
   betaine_aldehyde + H2O + NAD+ -> betaine + 2 H+ + NADH  (mitochondria)
   Genes: ALDH7A1 Closed in the default model.

55. MAR09718, EC 2.7.1.39
   ATP + homoserine -> ADP + H+ + O-phospho-L-homoserine  (cytosol)

56. MAR09486, EC 4.2.3.1
   H2O + O-phospho-L-homoserine -> Pi + threonine  (cytosol)
   Genes: THNSL1

57. MAR04284
   threonine -> acetaldehyde + glycine  (cytosol) Closed in the default model.

58. MAR04348, EC 4.3.1.19
   threonine -> 2-oxobutyrate + H+ + NH3  (cytosol)
   Genes: SDS or SDSL Closed in the default model.

59. MAR08442, EC 1.2.7.2
   2-oxobutyrate + CoA + NAD+ -> CO2 + NADH + propanoyl-CoA  (cytosol) Closed in the default model.

60. MAR05392, EC 6.3.2.17
   6 ATP + 6 glutamate + THF -> 6 ADP + 6 H+ + 6 Pi + THF-hexaglutamate  (cytosol)
   Genes: FPGS
   Evidence: PMID 16859665, 2645826, 2695555, 7027025, 7142207

61. MAR05393, EC 3.4.19.9
   6 H2O + THF-hexaglutamate -> 6 glutamate + THF  (cytosol)
   Genes: GGH
   Evidence: PMID 12909365, 16859665

62. MAR07702, EC 1.1.1.79, 1.1.1.81
   glyoxalate + H+ + NADPH <-> glycolate + NADP+  (cytosol)
   Genes: GRHPR

63. MAR07703, EC 1.1.3.15
   glycolate + O2 -> glyoxalate + H2O2  (cytosol)
   Genes: HAO1 or HAO2 Closed in the default model.